One subsystem of bin46.mdl (vicru93/Community-scale-metabolic-modelling-in-AD), a genome-scale metabolic model of an organism or community that the file does not name: 11 reactions and 12 genes.
The model file names no subsystems; reactions are grouped by the subsystem or pathway that their identifiers have in BiGG, VMH, KEGG or MetaCyc, so a group may be only a fragment of its pathway.

- H2O [extracellular space] <-> H2O [cytosol]. H2Ot5, encoded by bin46.fa_assembly.RAST.CDS.1541_mRNA and bin46.fa_assembly.RAST.CDS.1541.
- H2O [cytosol] + ATP [cytosol] + L-Arabinose [extracellular space] -> ADP [cytosol] + Phosphate [cytosol] + H+ [cytosol] + L-Arabinose [cytosol]. L-arabinose transport via ABC system, encoded by bin46.fa_assembly.RAST.CDS.1147 and bin46.fa_assembly.RAST.CDS.1147_mRNA.
- H2O [cytosol] + ATP [cytosol] + D-Ribose [extracellular space] -> ADP [cytosol] + Phosphate [cytosol] + H+ [cytosol] + D-Ribose [cytosol]. monosaccharide-transporting ATPase (EC 3.6.3.17), encoded by bin46.fa_assembly.RAST.CDS.3537_mRNA and bin46.fa_assembly.RAST.CDS.3537.
- H2O [cytosol] + ATP [cytosol] + L-Glutamine [extracellular space] -> ADP [cytosol] + Phosphate [cytosol] + L-Glutamine [cytosol] + H+ [cytosol]. ATP phosphohydrolase (polar-amino-acid-importing) (EC 3.6.3.21, 7.4.2.1), encoded by bin46.fa_assembly.RAST.CDS.3695_mRNA and bin46.fa_assembly.RAST.CDS.3695.
- H2O [cytosol] + ATP [cytosol] + Calomide [extracellular space] -> ADP [cytosol] + Phosphate [cytosol] + H+ [cytosol] + Calomide [cytosol]. Adenosylcobalamin transport via ABC system (periplasm) (EC 3.6.3.33), encoded by bin46.fa_assembly.RAST.CDS.1655.
- H2O [cytosol] + ATP [cytosol] + Ala-Ala [extracellular space] -> ADP [cytosol] + Phosphate [cytosol] + H+ [cytosol] + Ala-Ala [cytosol]. D-alanyl-D-alanine (DalaDala) transport via ABC system (periplasm) (EC 3.6.3.23), encoded by bin46.fa_assembly.RAST.CDS.3562_mRNA and bin46.fa_assembly.RAST.CDS.3562 and bin46.fa_assembly.RAST.CDS.616.
- H2O [cytosol] + ATP [cytosol] + Cbl [extracellular space] -> ADP [cytosol] + Phosphate [cytosol] + H+ [cytosol] + Cbl [cytosol]. Cob(1)alamin transport via ABC system (periplasm) (EC 3.6.3.33), encoded by bin46.fa_assembly.RAST.CDS.1655.
- Acetate [extracellular space] + H+ [extracellular space] <-> Acetate [cytosol] + H+ [cytosol]. acetate reversible transport via proton symport (EC 2.A.1.13.-), no gene assigned.
- Formate [extracellular space] + H+ [extracellular space] <-> Formate [cytosol] + H+ [cytosol]. formate transport in via proton symport, no gene assigned.
- Acetaldehyde [cytosol] <-> Acetaldehyde [extracellular space]. acetaldehyde transport via diffusion (extracellular to periplasm), no gene assigned.
- H2S [cytosol] <-> H2S [extracellular space]. h2s transport (periplasm), no gene assigned.

Genes: bin46.fa_assembly.RAST.CDS.1541_mRNA, bin46.fa_assembly.RAST.CDS.1541, bin46.fa_assembly.RAST.CDS.1147, bin46.fa_assembly.RAST.CDS.1147_mRNA, bin46.fa_assembly.RAST.CDS.3537_mRNA, bin46.fa_assembly.RAST.CDS.3537, bin46.fa_assembly.RAST.CDS.3695_mRNA, bin46.fa_assembly.RAST.CDS.3695, bin46.fa_assembly.RAST.CDS.1655, bin46.fa_assembly.RAST.CDS.3562_mRNA, bin46.fa_assembly.RAST.CDS.3562, bin46.fa_assembly.RAST.CDS.616

Subsystem: Transport, Inner Membrane